Amino sugar and nucleotide sugar metabolism in Bifidobacteriaceae bacterium VN002
Subsystem of 2026097.4 (emmamglass/bacterialvaginosis_interactions), a genome-scale metabolic model of Bifidobacteriaceae bacterium VN002. It holds 12 reactions and 11 genes.
The model file names no subsystems; reactions are grouped by the subsystem or pathway that their identifiers have in BiGG, VMH, KEGG or MetaCyc, so a group may be only a fragment of its pathway.
The model names genes by KEGG entries, such as gvg:HMPREF0421_20175. These are probably homologs, not this organism's own genes.

1. N-Acetyl-D-glucosamine 6-phosphate 2-epimerase, EC 5.1.3.9
   N-Acetyl-D-glucosamine 6-phosphate ⇌ N-Acetylmannosamine 6-phosphate  (cytosol)
   Genes: gvg:HMPREF0421_20175

2. N-Acetyl-D-glucosamine-6-phosphate amidohydrolase, EC 3.5.1.25
   H2O + N-Acetyl-D-glucosamine 6-phosphate ⇌ D-Glucosamine phosphate + Acetate  (cytosol)
   Genes: gvh:HMPREF9231_0061

3. Phosphoglucosamine Mutase, EC 5.4.2.10
   D-Glucosamine phosphate ⇌ D-Glucosamine1-phosphate  (cytosol)
   Genes: gvg:HMPREF0421_20430

4. Glucosamine-1-Phosphate N-Acetyltransferase, EC 2.3.1.157
   Acetyl-CoA + D-Glucosamine1-phosphate → CoA + H+ + N-Acetyl-D-glucosamine1-phosphate  (cytosol)
   Genes: gvh:HMPREF9231_0599

5. Udp-N-Acetylglucosamine Diphosphorylase, EC 2.7.7.23
   N-Acetyl-D-glucosamine1-phosphate + UTP ⇌ PPi + UDP-N-acetylglucosamine  (cytosol)
   Genes: gvh:HMPREF9231_0599

6. Phosphoenolpyruvate:Udp-N-Acetyl-D-Glucosamine 1-Carboxyvinyl-Transferase, EC 2.5.1.7
   UDP-N-acetylglucosamine + Phosphoenolpyruvate → UDP-N-acetylglucosamine enolpyruvate + Phosphate  (cytosol)
   Genes: gvh:HMPREF9231_1225

7. UDP-N-acetylmuramate:NADP+ oxidoreductase, EC 1.1.1.158, 1.3.1.98
   NADP + UDP-MurNAc ⇌ NADPH + H+ + UDP-N-acetylglucosamine enolpyruvate  (cytosol)
   Genes: gvh:HMPREF9231_0227

8. UDP-N-acetylmuramate:NADP+ oxidoreductase, EC 1.1.1.158, 1.3.1.98
   UDP-MurNAc + NAD ⇌ NADH + H+ + UDP-N-acetylglucosamine enolpyruvate  (cytosol)
   Genes: gvh:HMPREF9231_0227

9. UDP-N-acetyl-D-glucosamine 2-epimerase, EC 5.1.3.14
   UDP-N-acetylglucosamine ⇌ UDP-N-acetyl-D-mannosamine  (cytosol)

10. D-Glucosamine-6-Phosphate Aminohydrolase (Ketol Isomerizing), EC 3.5.99.6
   H2O + D-Glucosamine phosphate ⇌ NH3 + 6-O-phosphonato-beta-D-fructofuranose  (cytosol)
   Genes: gvh:HMPREF9231_0060

11. chitobiose N-acetylglucosaminohydrolase, EC 3.2.1.52
   Chitobiose + H2O ⇌ 2 N-Acetyl-beta-D-glucosamine  (cytosol)
   Genes: gdj:Gdia_1396 or acel:acsn021_26320

12. Udp-4-Deoxy-4-Formamido-L-Arabinose:Undecaprenyl-Phosphate 4-Deoxy-4-Formamido-L-Arabinosyltransferase, EC 2.4.2.-, 2.7.8.30
   UDP-L-Ara4FN + H+ + Undecaprenylphosphate ⇌ Undecaprenyl phosphate alpha-L-Ara4FN + UDP  (cytosol)
   Genes: dao:Desac_2864 or tin:Tint_1738

Genes: gvg:HMPREF0421_20175, gvh:HMPREF9231_1225, gvh:HMPREF9231_0061, gvh:HMPREF9231_0227, gvg:HMPREF0421_20430, gdj:Gdia_1396, acel:acsn021_26320, dao:Desac_2864, tin:Tint_1738, gvh:HMPREF9231_0599, gvh:HMPREF9231_0060